Citrate cycle (TCA cycle) in Clostridium botulinum BKT015925 (part 1 of 5)
Subsystem of Path2Models BMID000000140584, a genome-scale metabolic model of Clostridium botulinum BKT015925. It holds 13 reactions and 2888 genes.
The model assigns no subsystems; reactions are grouped by the KEGG pathway of their KEGG reaction, so a group may be only a fragment of its pathway. Arrows are two-way because the pipeline did not curate directions.

- H2O + fumarate(2-) ⇌ (S)-malate in the intracellular. (S)-malate hydro-lyase (fumarate-forming) (EC 4.2.1.2), encoded by CbC4_0629 or CbC4_0630 or MetaCyc_GHKW_653_MONOMER.
- H(+) + NADH(2-) + oxaloacetate ⇌ NAD(+) + (S)-malate in the intracellular. (S)-malate:NAD+ oxidoreductase (EC 1.1.1.299, 1.1.1.37, 1.1.1.38), encoded by MetaCyc_GHKW_621_MONOMER.
- NAD(+) + isocitrate(3-) ⇌ NADH(2-) + CO(2) + 2-oxoglutarate in the intracellular. Isocitrate:NAD+ oxidoreductase (decarboxylating) (EC 1.1.1.286, 1.1.1.41), encoded by CbC4_1895.
- H(+) + oxalatosuccinate(3-) ⇌ CO(2) + 2-oxoglutarate in the intracellular. oxalosuccinate carboxy-lyase (2-oxoglutarate-forming) (EC 1.1.1.41, 1.1.1.42, 4.1.1.-), encoded by CbC4_1895.
- H(+) + CO(2) + reduced ferredoxin + acetyl-CoA(4-) ⇌ CoA + oxidized ferredoxin + pyruvate in the intracellular. pyruvate:ferredoxin 2-oxidoreductase (CoA-acetylating) (EC 1.2.7.-, 1.2.7.1), encoded by CbC4_1075 or CbC4_0337 or CbC4_1610 or CbC4_1734 or CbC4_1793 or CbC4_2142 or MetaCyc_GHKW_1107_MONOMER.
- pyruvate + ATP + bicarbonate ⇌ H(+) + oxaloacetate + ADP + phosphate in the intracellular. Pyruvate:carbon-dioxide ligase (ADP-forming) (EC 6.4.1.1), encoded by CbC4_2394 or MetaCyc_GHKW_2459_MONOMER.
- H2O + acetyl-CoA(4-) + oxaloacetate ⇌ H(+) + CoA + citrate in the intracellular. acetyl-CoA:oxaloacetate C-acetyltransferase (thioester-hydrolysing) (EC 2.3.3.1, 2.3.3.3, 4.1.3.7), encoded by CbC4_1978 or MetaCyc_GHKW_2011_MONOMER or MetaCyc_GHKW_2011_MONOMER_100 or MetaCyc_GHKW_2011_MONOMER_101 or MetaCyc_GHKW_2011_MONOMER_102 or MetaCyc_GHKW_2011_MONOMER_103 or MetaCyc_GHKW_2011_MONOMER_104 or MetaCyc_GHKW_2011_MONOMER_105 or MetaCyc_GHKW_2011_MONOMER_106 or MetaCyc_GHKW_2011_MONOMER_107 or MetaCyc_GHKW_2011_MONOMER_108 or MetaCyc_GHKW_2011_MONOMER_109 or MetaCyc_GHKW_2011_MONOMER_110 or MetaCyc_GHKW_2011_MONOMER_111 or MetaCyc_GHKW_2011_MONOMER_112 or MetaCyc_GHKW_2011_MONOMER_113 or MetaCyc_GHKW_2011_MONOMER_114 or MetaCyc_GHKW_2011_MONOMER_115 or MetaCyc_GHKW_2011_MONOMER_116 or MetaCyc_GHKW_2011_MONOMER_117 or MetaCyc_GHKW_2011_MONOMER_118 or MetaCyc_GHKW_2011_MONOMER_119 or MetaCyc_GHKW_2011_MONOMER_120 or MetaCyc_GHKW_2011_MONOMER_121 or MetaCyc_GHKW_2011_MONOMER_122 or MetaCyc_GHKW_2011_MONOMER_123 or MetaCyc_GHKW_2011_MONOMER_124 or MetaCyc_GHKW_2011_MONOMER_125 or MetaCyc_GHKW_2011_MONOMER_126 or MetaCyc_GHKW_2011_MONOMER_127 or MetaCyc_GHKW_2011_MONOMER_128 or MetaCyc_GHKW_2011_MONOMER_129 or MetaCyc_GHKW_2011_MONOMER_130 or MetaCyc_GHKW_2011_MONOMER_131 or MetaCyc_GHKW_2011_MONOMER_132 or MetaCyc_GHKW_2011_MONOMER_133 or MetaCyc_GHKW_2011_MONOMER_134 or MetaCyc_GHKW_2011_MONOMER_135 or MetaCyc_GHKW_2011_MONOMER_136 or MetaCyc_GHKW_2011_MONOMER_137 or MetaCyc_GHKW_2011_MONOMER_138 or MetaCyc_GHKW_2011_MONOMER_139 or MetaCyc_GHKW_2011_MONOMER_140 or MetaCyc_GHKW_2011_MONOMER_141 or MetaCyc_GHKW_2011_MONOMER_142 or MetaCyc_GHKW_2011_MONOMER_143 or MetaCyc_GHKW_2011_MONOMER_144 or MetaCyc_GHKW_2011_MONOMER_145 or MetaCyc_GHKW_2011_MONOMER_146 or MetaCyc_GHKW_2011_MONOMER_147 or MetaCyc_GHKW_2011_MONOMER_148 or MetaCyc_GHKW_2011_MONOMER_149 or MetaCyc_GHKW_2011_MONOMER_150 or MetaCyc_GHKW_2011_MONOMER_151 or MetaCyc_GHKW_2011_MONOMER_152 or MetaCyc_GHKW_2011_MONOMER_153 or MetaCyc_GHKW_2011_MONOMER_154 or MetaCyc_GHKW_2011_MONOMER_155 or MetaCyc_GHKW_2011_MONOMER_156 or MetaCyc_GHKW_2011_MONOMER_157 or MetaCyc_GHKW_2011_MONOMER_158 or MetaCyc_GHKW_2011_MONOMER_159 or MetaCyc_GHKW_2011_MONOMER_160 or MetaCyc_GHKW_2011_MONOMER_161 or MetaCyc_GHKW_2011_MONOMER_162 or MetaCyc_GHKW_2011_MONOMER_163 or MetaCyc_GHKW_2011_MONOMER_164 or MetaCyc_GHKW_2011_MONOMER_165 or MetaCyc_GHKW_2011_MONOMER_166 or MetaCyc_GHKW_2011_MONOMER_167 or MetaCyc_GHKW_2011_MONOMER_168 or MetaCyc_GHKW_2011_MONOMER_169 or MetaCyc_GHKW_2011_MONOMER_170 or MetaCyc_GHKW_2011_MONOMER_171 or MetaCyc_GHKW_2011_MONOMER_172 or MetaCyc_GHKW_2011_MONOMER_173 or MetaCyc_GHKW_2011_MONOMER_174 or MetaCyc_GHKW_2011_MONOMER_175 or MetaCyc_GHKW_2011_MONOMER_176 or MetaCyc_GHKW_2011_MONOMER_177 or MetaCyc_GHKW_2011_MONOMER_178 or MetaCyc_GHKW_2011_MONOMER_179 or MetaCyc_GHKW_2011_MONOMER_180 or MetaCyc_GHKW_2011_MONOMER_181 or MetaCyc_GHKW_2011_MONOMER_182 or MetaCyc_GHKW_2011_MONOMER_183 or MetaCyc_GHKW_2011_MONOMER_184 or MetaCyc_GHKW_2011_MONOMER_185 or MetaCyc_GHKW_2011_MONOMER_186 or MetaCyc_GHKW_2011_MONOMER_187 or MetaCyc_GHKW_2011_MONOMER_188 or MetaCyc_GHKW_2011_MONOMER_189 or MetaCyc_GHKW_2011_MONOMER_190 or MetaCyc_GHKW_2011_MONOMER_191 or MetaCyc_GHKW_2011_MONOMER_192 or MetaCyc_GHKW_2011_MONOMER_193 or MetaCyc_GHKW_2011_MONOMER_194 or MetaCyc_GHKW_2011_MONOMER_195 or MetaCyc_GHKW_2011_MONOMER_196 or MetaCyc_GHKW_2011_MONOMER_197 or MetaCyc_GHKW_2011_MONOMER_198 or MetaCyc_GHKW_2011_MONOMER_199 or MetaCyc_GHKW_2011_MONOMER_200 or MetaCyc_GHKW_2011_MONOMER_201 or MetaCyc_GHKW_2011_MONOMER_202 or MetaCyc_GHKW_2011_MONOMER_203 or MetaCyc_GHKW_2011_MONOMER_204 or MetaCyc_GHKW_2011_MONOMER_205 or MetaCyc_GHKW_2011_MONOMER_206 or MetaCyc_GHKW_2011_MONOMER_207 or MetaCyc_GHKW_2011_MONOMER_208 or MetaCyc_GHKW_2011_MONOMER_209 or MetaCyc_GHKW_2011_MONOMER_210 or MetaCyc_GHKW_2011_MONOMER_211 or MetaCyc_GHKW_2011_MONOMER_212 or MetaCyc_GHKW_2011_MONOMER_213 or MetaCyc_GHKW_2011_MONOMER_214 or MetaCyc_GHKW_2011_MONOMER_215 or MetaCyc_GHKW_2011_MONOMER_216 or MetaCyc_GHKW_2011_MONOMER_217 or MetaCyc_GHKW_2011_MONOMER_218 or MetaCyc_GHKW_2011_MONOMER_219 or MetaCyc_GHKW_2011_MONOMER_220 or MetaCyc_GHKW_2011_MONOMER_221 or MetaCyc_GHKW_2011_MONOMER_222 or MetaCyc_GHKW_2011_MONOMER_223 or MetaCyc_GHKW_2011_MONOMER_224 or MetaCyc_GHKW_2011_MONOMER_225 or MetaCyc_GHKW_2011_MONOMER_226 or MetaCyc_GHKW_2011_MONOMER_227 or MetaCyc_GHKW_2011_MONOMER_228 or MetaCyc_GHKW_2011_MONOMER_229 or MetaCyc_GHKW_2011_MONOMER_230 or MetaCyc_GHKW_2011_MONOMER_231 or MetaCyc_GHKW_2011_MONOMER_232 or MetaCyc_GHKW_2011_MONOMER_233 or MetaCyc_GHKW_2011_MONOMER_234 or MetaCyc_GHKW_2011_MONOMER_235 or MetaCyc_GHKW_2011_MONOMER_236 or MetaCyc_GHKW_2011_MONOMER_237 or MetaCyc_GHKW_2011_MONOMER_238 or MetaCyc_GHKW_2011_MONOMER_239 or MetaCyc_GHKW_2011_MONOMER_240 or MetaCyc_GHKW_2011_MONOMER_241 or MetaCyc_GHKW_2011_MONOMER_242 or MetaCyc_GHKW_2011_MONOMER_243 or MetaCyc_GHKW_2011_MONOMER_244 or MetaCyc_GHKW_2011_MONOMER_245 or MetaCyc_GHKW_2011_MONOMER_246 or MetaCyc_GHKW_2011_MONOMER_247 or MetaCyc_GHKW_2011_MONOMER_248 or MetaCyc_GHKW_2011_MONOMER_249 or MetaCyc_GHKW_2011_MONOMER_250 or MetaCyc_GHKW_2011_MONOMER_251 or MetaCyc_GHKW_2011_MONOMER_252 or MetaCyc_GHKW_2011_MONOMER_253 or MetaCyc_GHKW_2011_MONOMER_254 or MetaCyc_GHKW_2011_MONOMER_255 or MetaCyc_GHKW_2011_MONOMER_256 or MetaCyc_GHKW_2011_MONOMER_257 or MetaCyc_GHKW_2011_MONOMER_258 or MetaCyc_GHKW_2011_MONOMER_259 or MetaCyc_GHKW_2011_MONOMER_260 or MetaCyc_GHKW_2011_MONOMER_261 or MetaCyc_GHKW_2011_MONOMER_262 or MetaCyc_GHKW_2011_MONOMER_263 or MetaCyc_GHKW_2011_MONOMER_264 or MetaCyc_GHKW_2011_MONOMER_265 or MetaCyc_GHKW_2011_MONOMER_266 or MetaCyc_GHKW_2011_MONOMER_267 or MetaCyc_GHKW_2011_MONOMER_268 or MetaCyc_GHKW_2011_MONOMER_269 or MetaCyc_GHKW_2011_MONOMER_270 or MetaCyc_GHKW_2011_MONOMER_271 or MetaCyc_GHKW_2011_MONOMER_272 or MetaCyc_GHKW_2011_MONOMER_273 or MetaCyc_GHKW_2011_MONOMER_274 or MetaCyc_GHKW_2011_MONOMER_275 or MetaCyc_GHKW_2011_MONOMER_276 or MetaCyc_GHKW_2011_MONOMER_277 or MetaCyc_GHKW_2011_MONOMER_278 or MetaCyc_GHKW_2011_MONOMER_279 or MetaCyc_GHKW_2011_MONOMER_280 or MetaCyc_GHKW_2011_MONOMER_281 or MetaCyc_GHKW_2011_MONOMER_282 or MetaCyc_GHKW_2011_MONOMER_283 or MetaCyc_GHKW_2011_MONOMER_284 or MetaCyc_GHKW_2011_MONOMER_285 or MetaCyc_GHKW_2011_MONOMER_286 or MetaCyc_GHKW_2011_MONOMER_287 or MetaCyc_GHKW_2011_MONOMER_288 or MetaCyc_GHKW_2011_MONOMER_289 or MetaCyc_GHKW_2011_MONOMER_290 or MetaCyc_GHKW_2011_MONOMER_291 or MetaCyc_GHKW_2011_MONOMER_292 or MetaCyc_GHKW_2011_MONOMER_293 or MetaCyc_GHKW_2011_MONOMER_294 or MetaCyc_GHKW_2011_MONOMER_295 or MetaCyc_GHKW_2011_MONOMER_296 or MetaCyc_GHKW_2011_MONOMER_297 or MetaCyc_GHKW_2011_MONOMER_298 or MetaCyc_GHKW_2011_MONOMER_299 or MetaCyc_GHKW_2011_MONOMER_300 or MetaCyc_GHKW_2011_MONOMER_301 or MetaCyc_GHKW_2011_MONOMER_302 or MetaCyc_GHKW_2011_MONOMER_303 or MetaCyc_GHKW_2011_MONOMER_304 or MetaCyc_GHKW_2011_MONOMER_305 or MetaCyc_GHKW_2011_MONOMER_306 or MetaCyc_GHKW_2011_MONOMER_307 or MetaCyc_GHKW_2011_MONOMER_308 or MetaCyc_GHKW_2011_MONOMER_309 or MetaCyc_GHKW_2011_MONOMER_310 or MetaCyc_GHKW_2011_MONOMER_311 or MetaCyc_GHKW_2011_MONOMER_312 or MetaCyc_GHKW_2011_MONOMER_313 or MetaCyc_GHKW_2011_MONOMER_314 or MetaCyc_GHKW_2011_MONOMER_315 or MetaCyc_GHKW_2011_MONOMER_316 or MetaCyc_GHKW_2011_MONOMER_317 or MetaCyc_GHKW_2011_MONOMER_318 or MetaCyc_GHKW_2011_MONOMER_319 or MetaCyc_GHKW_2011_MONOMER_320 or MetaCyc_GHKW_2011_MONOMER_321 or MetaCyc_GHKW_2011_MONOMER_322 or MetaCyc_GHKW_2011_MONOMER_323 or MetaCyc_GHKW_2011_MONOMER_324 or MetaCyc_GHKW_2011_MONOMER_325 or MetaCyc_GHKW_2011_MONOMER_326 or MetaCyc_GHKW_2011_MONOMER_327 or MetaCyc_GHKW_2011_MONOMER_328 or MetaCyc_GHKW_2011_MONOMER_329 or MetaCyc_GHKW_2011_MONOMER_330 or MetaCyc_GHKW_2011_MONOMER_331 or MetaCyc_GHKW_2011_MONOMER_332 or MetaCyc_GHKW_2011_MONOMER_333 or MetaCyc_GHKW_2011_MONOMER_334 or MetaCyc_GHKW_2011_MONOMER_335 or MetaCyc_GHKW_2011_MONOMER_336 or MetaCyc_GHKW_2011_MONOMER_337 or MetaCyc_GHKW_2011_MONOMER_338 or MetaCyc_GHKW_2011_MONOMER_339 or MetaCyc_GHKW_2011_MONOMER_340 or MetaCyc_GHKW_2011_MONOMER_341 or MetaCyc_GHKW_2011_MONOMER_342 or MetaCyc_GHKW_2011_MONOMER_343 or MetaCyc_GHKW_2011_MONOMER_344 or MetaCyc_GHKW_2011_MONOMER_345 or MetaCyc_GHKW_2011_MONOMER_346 or MetaCyc_GHKW_2011_MONOMER_347 or MetaCyc_GHKW_2011_MONOMER_348 or MetaCyc_GHKW_2011_MONOMER_349 or MetaCyc_GHKW_2011_MONOMER_350 or MetaCyc_GHKW_2011_MONOMER_351 or MetaCyc_GHKW_2011_MONOMER_352 or MetaCyc_GHKW_2011_MONOMER_353 or MetaCyc_GHKW_2011_MONOMER_354 or MetaCyc_GHKW_2011_MONOMER_355 or MetaCyc_GHKW_2011_MONOMER_356 or MetaCyc_GHKW_2011_MONOMER_357 or MetaCyc_GHKW_2011_MONOMER_358 or MetaCyc_GHKW_2011_MONOMER_359 or MetaCyc_GHKW_2011_MONOMER_360 or MetaCyc_GHKW_2011_MONOMER_361 or MetaCyc_GHKW_2011_MONOMER_362 or MetaCyc_GHKW_2011_MONOMER_363 or MetaCyc_GHKW_2011_MONOMER_364 or MetaCyc_GHKW_2011_MONOMER_365 or MetaCyc_GHKW_2011_MONOMER_366 or MetaCyc_GHKW_2011_MONOMER_367 or MetaCyc_GHKW_2011_MONOMER_368 or MetaCyc_GHKW_2011_MONOMER_369 or MetaCyc_GHKW_2011_MONOMER_370 or MetaCyc_GHKW_2011_MONOMER_371 or MetaCyc_GHKW_2011_MONOMER_372 or MetaCyc_GHKW_2011_MONOMER_373 or MetaCyc_GHKW_2011_MONOMER_374 or MetaCyc_GHKW_2011_MONOMER_375 or MetaCyc_GHKW_2011_MONOMER_376 or MetaCyc_GHKW_2011_MONOMER_377 or MetaCyc_GHKW_2011_MONOMER_378 or MetaCyc_GHKW_2011_MONOMER_379 or MetaCyc_GHKW_2011_MONOMER_380 or MetaCyc_GHKW_2011_MONOMER_381 or MetaCyc_GHKW_2011_MONOMER_382 or MetaCyc_GHKW_2011_MONOMER_383 or MetaCyc_GHKW_2011_MONOMER_384 or MetaCyc_GHKW_2011_MONOMER_385 or MetaCyc_GHKW_2011_MONOMER_386 or MetaCyc_GHKW_2011_MONOMER_387 or MetaCyc_GHKW_2011_MONOMER_388 or MetaCyc_GHKW_2011_MONOMER_389 or MetaCyc_GHKW_2011_MONOMER_390 or MetaCyc_GHKW_2011_MONOMER_391 or MetaCyc_GHKW_2011_MONOMER_392 or MetaCyc_GHKW_2011_MONOMER_393 or MetaCyc_GHKW_2011_MONOMER_394 or MetaCyc_GHKW_2011_MONOMER_395 or MetaCyc_GHKW_2011_MONOMER_396 or MetaCyc_GHKW_2011_MONOMER_397 or MetaCyc_GHKW_2011_MONOMER_398 or MetaCyc_GHKW_2011_MONOMER_399 or MetaCyc_GHKW_2011_MONOMER_400 or MetaCyc_GHKW_2011_MONOMER_401 or MetaCyc_GHKW_2011_MONOMER_402 or MetaCyc_GHKW_2011_MONOMER_403 or MetaCyc_GHKW_2011_MONOMER_404 or MetaCyc_GHKW_2011_MONOMER_405 or MetaCyc_GHKW_2011_MONOMER_406 or MetaCyc_GHKW_2011_MONOMER_407 or MetaCyc_GHKW_2011_MONOMER_408 or MetaCyc_GHKW_2011_MONOMER_409 or MetaCyc_GHKW_2011_MONOMER_410 or MetaCyc_GHKW_2011_MONOMER_411 or MetaCyc_GHKW_2011_MONOMER_412 or MetaCyc_GHKW_2011_MONOMER_413 or MetaCyc_GHKW_2011_MONOMER_414 or MetaCyc_GHKW_2011_MONOMER_415 or MetaCyc_GHKW_2011_MONOMER_416 or MetaCyc_GHKW_2011_MONOMER_417 or MetaCyc_GHKW_2011_MONOMER_418 or MetaCyc_GHKW_2011_MONOMER_419 or MetaCyc_GHKW_2011_MONOMER_420 or MetaCyc_GHKW_2011_MONOMER_421 or MetaCyc_GHKW_2011_MONOMER_422 or MetaCyc_GHKW_2011_MONOMER_423 or MetaCyc_GHKW_2011_MONOMER_424 or MetaCyc_GHKW_2011_MONOMER_425 or MetaCyc_GHKW_2011_MONOMER_426 or MetaCyc_GHKW_2011_MONOMER_427 or MetaCyc_GHKW_2011_MONOMER_428 or MetaCyc_GHKW_2011_MONOMER_429 or MetaCyc_GHKW_2011_MONOMER_430 or MetaCyc_GHKW_2011_MONOMER_431 or MetaCyc_GHKW_2011_MONOMER_432 or MetaCyc_GHKW_2011_MONOMER_433 or MetaCyc_GHKW_2011_MONOMER_434 or MetaCyc_GHKW_2011_MONOMER_435 or MetaCyc_GHKW_2011_MONOMER_436 or MetaCyc_GHKW_2011_MONOMER_437 or MetaCyc_GHKW_2011_MONOMER_438 or MetaCyc_GHKW_2011_MONOMER_439 or MetaCyc_GHKW_2011_MONOMER_440 or MetaCyc_GHKW_2011_MONOMER_441 or MetaCyc_GHKW_2011_MONOMER_442 or MetaCyc_GHKW_2011_MONOMER_443 or MetaCyc_GHKW_2011_MONOMER_444 or MetaCyc_GHKW_2011_MONOMER_445 or MetaCyc_GHKW_2011_MONOMER_446 or MetaCyc_GHKW_2011_MONOMER_447 or MetaCyc_GHKW_2011_MONOMER_448 or MetaCyc_GHKW_2011_MONOMER_449 or MetaCyc_GHKW_2011_MONOMER_450 or MetaCyc_GHKW_2011_MONOMER_451 or MetaCyc_GHKW_2011_MONOMER_452 or MetaCyc_GHKW_2011_MONOMER_453 or MetaCyc_GHKW_2011_MONOMER_454 or MetaCyc_GHKW_2011_MONOMER_455 or MetaCyc_GHKW_2011_MONOMER_456 or MetaCyc_GHKW_2011_MONOMER_457 or MetaCyc_GHKW_2011_MONOMER_458 or MetaCyc_GHKW_2011_MONOMER_459 or MetaCyc_GHKW_2011_MONOMER_460 or MetaCyc_GHKW_2011_MONOMER_461 or MetaCyc_GHKW_2011_MONOMER_462 or MetaCyc_GHKW_2011_MONOMER_463 or MetaCyc_GHKW_2011_MONOMER_464 or MetaCyc_GHKW_2011_MONOMER_465 or MetaCyc_GHKW_2011_MONOMER_466 or MetaCyc_GHKW_2011_MONOMER_467 or MetaCyc_GHKW_2011_MONOMER_468 or MetaCyc_GHKW_2011_MONOMER_469 or MetaCyc_GHKW_2011_MONOMER_470 or MetaCyc_GHKW_2011_MONOMER_471 or MetaCyc_GHKW_2011_MONOMER_472 or MetaCyc_GHKW_2011_MONOMER_473 or MetaCyc_GHKW_2011_MONOMER_474 or MetaCyc_GHKW_2011_MONOMER_475 or MetaCyc_GHKW_2011_MONOMER_476 or MetaCyc_GHKW_2011_MONOMER_477 or MetaCyc_GHKW_2011_MONOMER_478 or MetaCyc_GHKW_2011_MONOMER_479 or MetaCyc_GHKW_2011_MONOMER_480 or MetaCyc_GHKW_2011_MONOMER_481 or MetaCyc_GHKW_2011_MONOMER_482 or MetaCyc_GHKW_2011_MONOMER_483 or MetaCyc_GHKW_2011_MONOMER_484 or MetaCyc_GHKW_2011_MONOMER_485 or MetaCyc_GHKW_2011_MONOMER_486 or MetaCyc_GHKW_2011_MONOMER_487 or MetaCyc_GHKW_2011_MONOMER_488 or MetaCyc_GHKW_2011_MONOMER_489 or MetaCyc_GHKW_2011_MONOMER_490 or MetaCyc_GHKW_2011_MONOMER_491 or MetaCyc_GHKW_2011_MONOMER_492 or MetaCyc_GHKW_2011_MONOMER_493 or MetaCyc_GHKW_2011_MONOMER_494 or MetaCyc_GHKW_2011_MONOMER_495 or MetaCyc_GHKW_2011_MONOMER_496 or MetaCyc_GHKW_2011_MONOMER_497 or MetaCyc_GHKW_2011_MONOMER_498 or MetaCyc_GHKW_2011_MONOMER_499 or MetaCyc_GHKW_2011_MONOMER_500 or MetaCyc_GHKW_2011_MONOMER_501 or MetaCyc_GHKW_2011_MONOMER_502 or MetaCyc_GHKW_2011_MONOMER_503 or MetaCyc_GHKW_2011_MONOMER_504 or MetaCyc_GHKW_2011_MONOMER_505 or MetaCyc_GHKW_2011_MONOMER_506 or MetaCyc_GHKW_2011_MONOMER_507 or MetaCyc_GHKW_2011_MONOMER_508 or MetaCyc_GHKW_2011_MONOMER_509 or MetaCyc_GHKW_2011_MONOMER_510 or MetaCyc_GHKW_2011_MONOMER_511 or MetaCyc_GHKW_2011_MONOMER_512 or MetaCyc_GHKW_2011_MONOMER_513 or MetaCyc_GHKW_2011_MONOMER_514 or MetaCyc_GHKW_2011_MONOMER_515 or MetaCyc_GHKW_2011_MONOMER_516 or MetaCyc_GHKW_2011_MONOMER_517 or MetaCyc_GHKW_2011_MONOMER_518 or MetaCyc_GHKW_2011_MONOMER_519 or MetaCyc_GHKW_2011_MONOMER_520 or MetaCyc_GHKW_2011_MONOMER_521 or MetaCyc_GHKW_2011_MONOMER_522 or MetaCyc_GHKW_2011_MONOMER_523 or MetaCyc_GHKW_2011_MONOMER_524 or MetaCyc_GHKW_2011_MONOMER_525 or MetaCyc_GHKW_2011_MONOMER_526 or MetaCyc_GHKW_2011_MONOMER_527 or MetaCyc_GHKW_2011_MONOMER_528 or MetaCyc_GHKW_2011_MONOMER_529 or MetaCyc_GHKW_2011_MONOMER_530 or MetaCyc_GHKW_2011_MONOMER_531 or MetaCyc_GHKW_2011_MONOMER_532 or MetaCyc_GHKW_2011_MONOMER_533 or MetaCyc_GHKW_2011_MONOMER_534 or MetaCyc_GHKW_2011_MONOMER_535 or MetaCyc_GHKW_2011_MONOMER_536 or MetaCyc_GHKW_2011_MONOMER_537 or MetaCyc_GHKW_2011_MONOMER_538 or MetaCyc_GHKW_2011_MONOMER_539 or MetaCyc_GHKW_2011_MONOMER_540 or MetaCyc_GHKW_2011_MONOMER_541 or MetaCyc_GHKW_2011_MONOMER_542 or MetaCyc_GHKW_2011_MONOMER_543 or MetaCyc_GHKW_2011_MONOMER_544 or MetaCyc_GHKW_2011_MONOMER_545 or MetaCyc_GHKW_2011_MONOMER_546 or MetaCyc_GHKW_2011_MONOMER_547 or MetaCyc_GHKW_2011_MONOMER_548 or MetaCyc_GHKW_2011_MONOMER_549 or MetaCyc_GHKW_2011_MONOMER_550 or MetaCyc_GHKW_2011_MONOMER_551 or MetaCyc_GHKW_2011_MONOMER_552 or MetaCyc_GHKW_2011_MONOMER_553 or MetaCyc_GHKW_2011_MONOMER_554 or MetaCyc_GHKW_2011_MONOMER_555 or MetaCyc_GHKW_2011_MONOMER_556 or MetaCyc_GHKW_2011_MONOMER_557 or MetaCyc_GHKW_2011_MONOMER_558 or MetaCyc_GHKW_2011_MONOMER_559 or MetaCyc_GHKW_2011_MONOMER_560 or MetaCyc_GHKW_2011_MONOMER_561 or MetaCyc_GHKW_2011_MONOMER_562 or MetaCyc_GHKW_2011_MONOMER_563 or MetaCyc_GHKW_2011_MONOMER_564 or MetaCyc_GHKW_2011_MONOMER_565 or MetaCyc_GHKW_2011_MONOMER_566 or MetaCyc_GHKW_2011_MONOMER_567 or MetaCyc_GHKW_2011_MONOMER_568 or MetaCyc_GHKW_2011_MONOMER_569 or MetaCyc_GHKW_2011_MONOMER_570 or MetaCyc_GHKW_2011_MONOMER_571 or MetaCyc_GHKW_2011_MONOMER_572 or MetaCyc_GHKW_2011_MONOMER_573 or MetaCyc_GHKW_2011_MONOMER_574 or MetaCyc_GHKW_2011_MONOMER_575 or MetaCyc_GHKW_2011_MONOMER_576 or MetaCyc_GHKW_2011_MONOMER_577 or MetaCyc_GHKW_2011_MONOMER_578 or MetaCyc_GHKW_2011_MONOMER_579 or MetaCyc_GHKW_2011_MONOMER_580 or MetaCyc_GHKW_2011_MONOMER_581 or MetaCyc_GHKW_2011_MONOMER_582 or MetaCyc_GHKW_2011_MONOMER_583 or MetaCyc_GHKW_2011_MONOMER_584 or MetaCyc_GHKW_2011_MONOMER_585 or MetaCyc_GHKW_2011_MONOMER_586 or MetaCyc_GHKW_2011_MONOMER_587 or MetaCyc_GHKW_2011_MONOMER_588 or MetaCyc_GHKW_2011_MONOMER_589 or MetaCyc_GHKW_2011_MONOMER_590 or MetaCyc_GHKW_2011_MONOMER_591 or MetaCyc_GHKW_2011_MONOMER_592 or MetaCyc_GHKW_2011_MONOMER_593 or MetaCyc_GHKW_2011_MONOMER_594 or MetaCyc_GHKW_2011_MONOMER_595 or MetaCyc_GHKW_2011_MONOMER_596 or MetaCyc_GHKW_2011_MONOMER_597 or MetaCyc_GHKW_2011_MONOMER_598 or MetaCyc_GHKW_2011_MONOMER_599 or MetaCyc_GHKW_2011_MONOMER_600 or MetaCyc_GHKW_2011_MONOMER_601 or MetaCyc_GHKW_2011_MONOMER_602 or MetaCyc_GHKW_2011_MONOMER_603 or MetaCyc_GHKW_2011_MONOMER_604 or MetaCyc_GHKW_2011_MONOMER_605 or MetaCyc_GHKW_2011_MONOMER_606 or MetaCyc_GHKW_2011_MONOMER_607 or MetaCyc_GHKW_2011_MONOMER_608 or MetaCyc_GHKW_2011_MONOMER_609 or MetaCyc_GHKW_2011_MONOMER_610 or MetaCyc_GHKW_2011_MONOMER_611 or MetaCyc_GHKW_2011_MONOMER_612 or MetaCyc_GHKW_2011_MONOMER_613 or MetaCyc_GHKW_2011_MONOMER_614 or MetaCyc_GHKW_2011_MONOMER_615 or MetaCyc_GHKW_2011_MONOMER_616 or MetaCyc_GHKW_2011_MONOMER_617 or MetaCyc_GHKW_2011_MONOMER_618 or MetaCyc_GHKW_2011_MONOMER_619 or MetaCyc_GHKW_2011_MONOMER_620 or MetaCyc_GHKW_2011_MONOMER_621 or MetaCyc_GHKW_2011_MONOMER_622 or MetaCyc_GHKW_2011_MONOMER_623 or MetaCyc_GHKW_2011_MONOMER_624 or MetaCyc_GHKW_2011_MONOMER_625 or MetaCyc_GHKW_2011_MONOMER_626 or MetaCyc_GHKW_2011_MONOMER_627 or MetaCyc_GHKW_2011_MONOMER_628 or MetaCyc_GHKW_2011_MONOMER_629 or MetaCyc_GHKW_2011_MONOMER_630 or MetaCyc_GHKW_2011_MONOMER_631 or MetaCyc_GHKW_2011_MONOMER_632 or MetaCyc_GHKW_2011_MONOMER_633 or MetaCyc_GHKW_2011_MONOMER_634 or MetaCyc_GHKW_2011_MONOMER_635 or MetaCyc_GHKW_2011_MONOMER_636 or MetaCyc_GHKW_2011_MONOMER_637 or MetaCyc_GHKW_2011_MONOMER_638 or MetaCyc_GHKW_2011_MONOMER_639 or MetaCyc_GHKW_2011_MONOMER_640 or MetaCyc_GHKW_2011_MONOMER_641 or MetaCyc_GHKW_2011_MONOMER_642 or MetaCyc_GHKW_2011_MONOMER_643 or MetaCyc_GHKW_2011_MONOMER_644 or MetaCyc_GHKW_2011_MONOMER_645 or MetaCyc_GHKW_2011_MONOMER_646 or MetaCyc_GHKW_2011_MONOMER_647 or MetaCyc_GHKW_2011_MONOMER_648 or MetaCyc_GHKW_2011_MONOMER_649 or MetaCyc_GHKW_2011_MONOMER_650 or MetaCyc_GHKW_2011_MONOMER_651 or MetaCyc_GHKW_2011_MONOMER_652 or MetaCyc_GHKW_2011_MONOMER_653 or MetaCyc_GHKW_2011_MONOMER_654 or MetaCyc_GHKW_2011_MONOMER_655 or MetaCyc_GHKW_2011_MONOMER_656 or MetaCyc_GHKW_2011_MONOMER_657 or MetaCyc_GHKW_2011_MONOMER_658 or MetaCyc_GHKW_2011_MONOMER_659 or MetaCyc_GHKW_2011_MONOMER_660 or MetaCyc_GHKW_2011_MONOMER_661 or MetaCyc_GHKW_2011_MONOMER_662 or MetaCyc_GHKW_2011_MONOMER_663 or MetaCyc_GHKW_2011_MONOMER_664 or MetaCyc_GHKW_2011_MONOMER_665 or MetaCyc_GHKW_2011_MONOMER_666 or MetaCyc_GHKW_2011_MONOMER_667 or MetaCyc_GHKW_2011_MONOMER_668 or MetaCyc_GHKW_2011_MONOMER_669 or MetaCyc_GHKW_2011_MONOMER_670 or MetaCyc_GHKW_2011_MONOMER_671 or MetaCyc_GHKW_2011_MONOMER_672 or MetaCyc_GHKW_2011_MONOMER_673 or MetaCyc_GHKW_2011_MONOMER_674 or MetaCyc_GHKW_2011_MONOMER_675 or MetaCyc_GHKW_2011_MONOMER_676 or MetaCyc_GHKW_2011_MONOMER_677 or MetaCyc_GHKW_2011_MONOMER_678 or MetaCyc_GHKW_2011_MONOMER_679 or MetaCyc_GHKW_2011_MONOMER_680 or MetaCyc_GHKW_2011_MONOMER_681 or MetaCyc_GHKW_2011_MONOMER_682 or MetaCyc_GHKW_2011_MONOMER_683 or MetaCyc_GHKW_2011_MONOMER_684 or MetaCyc_GHKW_2011_MONOMER_685 or MetaCyc_GHKW_2011_MONOMER_686 or MetaCyc_GHKW_2011_MONOMER_687 or MetaCyc_GHKW_2011_MONOMER_688 or MetaCyc_GHKW_2011_MONOMER_689 or MetaCyc_GHKW_2011_MONOMER_690 or MetaCyc_GHKW_2011_MONOMER_691 or MetaCyc_GHKW_2011_MONOMER_692 or MetaCyc_GHKW_2011_MONOMER_693 or MetaCyc_GHKW_2011_MONOMER_694 or MetaCyc_GHKW_2011_MONOMER_695 or MetaCyc_GHKW_2011_MONOMER_696 or MetaCyc_GHKW_2011_MONOMER_697